Primary bile acid biosynthesis in [Clostridium] saccharolyticum 2 (metagenomic species pangenome msp_0308)
Subsystem of Gut microbiome atlas model msp_0308, a genome-scale metabolic model of [Clostridium] saccharolyticum 2 (metagenomic species pangenome msp_0308). It holds 8 reactions.
The model file names no subsystems; reactions are grouped by the subsystem or pathway that their identifiers have in BiGG, VMH, KEGG or MetaCyc, so a group may be only a fragment of its pathway.

- H2O + Taurocholate <=> Taurine + Cholate in the cytosol. Taurocholate amidohydrolase (EC 3.5.1.24), no gene assigned.
- H2O + Taurochenodeoxycholate <=> Taurine + Chenodiol in the cytosol. chenodeoxycholoyltaurine amidohydrolase (EC 3.5.1.24, 3.5.1.74), no gene assigned.
- H2O + Glycochenodeoxycholate <=> Glycine + Chenodiol in the cytosol. Glycochenodeoxycholate amidohydrolase (EC 3.5.1.24), no gene assigned.
- H2O + Glycocholate <=> Glycine + Cholate in the cytosol. Glycocholate amidohydrolase (EC 3.5.1.24), no gene assigned.
- NADH + H+ + 7alpha-Hydroxy-5beta-cholestan-3-one => NAD + 5beta-Cholestane-3alpha,7alpha-diol in the cytosol. 3alpha,7alpha-Dihydroxy-5beta-cholestane:NAD+ oxidoreductase (EC 1.1.1.50, 1.1.1.53), no gene assigned.
- NADPH + H+ + 7alpha-Hydroxy-5beta-cholestan-3-one => NADP + 5beta-Cholestane-3alpha,7alpha-diol in the cytosol. 3alpha,7alpha-Dihydroxy-5beta-cholestane:NADP+ oxidoreductase (EC 1.1.1.50, 1.1.1.53), no gene assigned.
- NADH + H+ + 7alpha,12alpha-Dihydroxy-5beta-cholestan-3-one => NAD + 3alpha,7alpha,12alpha-Trihydroxycoprostane in the cytosol. 3alpha,7alpha,12alpha-Trihydroxy-5beta-cholestane:NAD+ (EC 1.1.1.50, 1.1.1.53), no gene assigned.
- NADPH + H+ + 7alpha,12alpha-Dihydroxy-5beta-cholestan-3-one => NADP + 3alpha,7alpha,12alpha-Trihydroxycoprostane in the cytosol. 3alpha,7alpha,12alpha-Trihydroxy-5beta-cholestane:NADP+ (EC 1.1.1.50, 1.1.1.53), no gene assigned.